Secondary transporters in an organism or community that the file does not name
Subsystem of SRR9220187.asm1 (Gibbons-Lab/2021_microbiome_course_data), a genome-scale metabolic model of an organism or community that the file does not name. It holds 7 reactions and 6 genes.
The model file names no subsystems; reactions are grouped by the subsystem or pathway that their identifiers have in BiGG, VMH, KEGG or MetaCyc, so a group may be only a fragment of its pathway.

reaction | equation | compartment | EC | gene rule | PMID
ABG4t2 | 4-aminobenzoate-glutamate [extracellular space] + H+ [extracellular space] → 4-aminobenzoate-glutamate [cytosol] + H+ [cytosol] | several | - | k141_25_11 or k141_95_28 | -
CELBt2 | Cellobiose [extracellular space] + H+ [extracellular space] → Cellobiose [cytosol] + H+ [cytosol] | several | - | k141_25_54 | -
GALt2_3 | Beta D-Galactose [extracellular space] + H+ [extracellular space] → Beta D-Galactose [cytosol] + H+ [cytosol] | several | - | k141_25_54 | -
GLCAt2 | Alpha D-glucose [extracellular space] + H+ [extracellular space] → Alpha D-glucose [cytosol] + H+ [cytosol] | several | - | k141_25_54 | -
D sorbitol transport in via proton symport | H+ [extracellular space] + D-Sorbitol [extracellular space] → H+ [cytosol] + D-Sorbitol [cytosol] | several | - | k141_25_54 or k141_77_24 | -
XANt3 | Uracil [extracellular space] + Xanthine [extracellular space] → Uracil [cytosol] + Xanthine [cytosol] | several | - | k141_181_25 | -
Major Facilitator(MFS) TCDB:2.A.18.6.3 | L-Aspartate [extracellular space] + Sodium [extracellular space] → L-Aspartate [cytosol] + Sodium [cytosol] | several | - | k141_64_3 | -